One subsystem of 1196191.3 (emmamglass/PATHGENN), a genome-scale metabolic model of Listeria monocytogenes serotype 1/2a str. 10-1321: 19 reactions and 48 genes.
The model file names no subsystems; reactions are grouped by the subsystem or pathway that their identifiers have in BiGG, VMH, KEGG or MetaCyc, so a group may be only a fragment of its pathway.
Identifiers like lmn:LM5578_0025 are KEGG genes, often of other species, which seem to stand in for this genome's matching genes.

1. ATP:(R)-glycerate 2-phosphotransferase, EC 2.7.1.-, 2.7.1.165, 2.7.1.31
   Glycerate + ATP <-> 2-Phospho-D-glycerate + ADP + H+  (cytosol)
   Genes: lmn:LM5578_0025 or caer:CSV91_07250 or lmn:LM5578_0123

2. Ribokinase, EC 2.7.1.15
   D-Ribose + ATP <-> ribose-5-phosphate + ADP + H+  (cytosol)
   Genes: mbj:KQ51_01759 or sera:Ser39006_001455 or pvl:AOB99_08105 or pmai:CF386_10705

3. 5-phosphoribose isomerase, EC 5.3.1.6
   ribose-5-phosphate <-> D-Ribulose5-phosphate  (cytosol)
   Genes: lmn:LM5578_0521 or lmo:lmo2662 or lmn:LM5578_1057 or lmn:LM5578_0816 or lmom:IJ09_11365 or twi:Thewi_0157 or lmo:lmo0345

4. Erythrose-4-Phosphate Epimerase, EC 5.1.3.1
   D-Ribulose5-phosphate <-> D-Xylulose5-phosphate  (cytosol)
   Genes: lmn:LM5578_0201 or lmn:LM5578_2020 or lmn:LM5578_0528 or lmo:lmo2661 or cml:BN424_1535 or lmo:lmo0735 or lmn:LM5578_0522

5. Transketolase, EC 2.2.1.1
   D-Xylulose5-phosphate + alpha-D-Ribose 5-phosphate <-> Glyceraldehyde3-phosphate + Sedoheptulose7-phosphate  (cytosol)
   Genes: lmo:lmo1033 or lmn:LM5578_1114 or lmo:lmo2660 or lmn:LM5578_0377 or apv:Apar_0129 or lmn:LM5578_1443

6. Transaldolase, EC 2.2.1.2
   Sedoheptulose7-phosphate + Glyceraldehyde3-phosphate <-> D-fructose-6-phosphate + D-Erythrose4-phosphate  (cytosol)
   Genes: lmo:lmo2743 or aoe:Clos_2596 or carn:FPV25_01390 or lmo:lmo0343

7. D-Fructose 6-phosphate:D-glyceraldehyde-3-phosphate glycolaldehyde transferase, EC 2.2.1.1
   D-Xylulose5-phosphate + D-Erythrose4-phosphate <-> Glyceraldehyde3-phosphate + 6-O-phosphonato-beta-D-fructofuranose  (cytosol)
   Genes: lmo:lmo1033 or lmn:LM5578_1114 or lmo:lmo2660 or lmn:LM5578_0377 or apv:Apar_0129 or lmn:LM5578_1443

8. 2-Deoxy-D-Ribose-5-Phosphate Acetaldehyde-Lyase (D-Glyceraldehyde-3-Phosphate-Forming), EC 4.1.2.4
   deoxyribose-5-phosphate <-> Acetaldehyde + Glyceraldehyde3-phosphate  (cytosol)
   Genes: lmn:LM5578_2197

9. 2-Dehydro-3-Deoxy-D-Gluconate-6-Phosphate D-Glyceraldehyde-3-Phosphate-Lyase, EC 4.1.2.-, 4.1.2.14
   2-Keto-3-deoxy-6-phosphogluconate <-> Pyruvate + Glyceraldehyde3-phosphate  (cytosol)
   Genes: lmr:LMR479A_2079 or lsg:lse_2550

10. D-Arabino-Hex-3-Ulose-6-Phosphate Isomerase, EC 5.3.1.27
   D-arabino-6-Phospho-hex-3-ulose <-> 6-O-phosphonato-beta-D-fructofuranose  (cytosol)
   Genes: jeo:JMA_08730 or ciu:G4D55_20120

11. Phosphogluconate Dehydrogenase (Decarboxylating), EC 1.1.1.351, 1.1.1.44
   NADP + 6-Phospho-D-gluconate <-> NADPH + CO2 + D-Ribulose5-phosphate  (cytosol)
   Genes: lmo:lmo1376 or snu:SPNA45_01674 or mkr:MKOR_00050

12. 5-phosphoribose pyrophosphorylase, EC 2.7.6.1
   ATP + ribose-5-phosphate <-> AMP + H+ + PRPP  (cytosol)
   Genes: lmo:lmo0509 or lmo:lmo0199

13. Phosphoglucomutase, EC 5.4.2.2, 5.4.2.7
   Ribose 1-phosphate <-> alpha-D-Ribose 5-phosphate  (cytosol)
   Genes: lmo:lmo1954 or salx:SALLE_v1c03860 or lmn:LM5578_2670

14. 2-Deoxy-D-ribose 1-phosphate 1,5-phosphomutase, EC 5.4.2.7
   deoxyribose-1-phosphate <-> deoxyribose-5-phosphate  (cytosol)
   Genes: lmo:lmo1954

15. Deoxyribokinase, EC 2.7.1.15
   deoxyribose-5-phosphate + ADP + H+ <-> Thyminose + ATP  (cytosol)
   Genes: mbj:KQ51_01759 or sera:Ser39006_001455 or pvl:AOB99_08105 or pmai:CF386_10705

16. Gluconokinase, EC 2.7.1.12
   GLCN + ATP <-> 6-Phospho-D-gluconate + ADP + H+  (cytosol)
   Genes: lmo:lmo2712

17. 6-Phosphogluconolactonase, EC 3.1.1.31
   6-phospho-D-glucono-1-5-lactone + H2O <-> H+ + 6-Phospho-D-gluconate  (cytosol)
   Genes: lmn:LM5578_0586

18. ATP:2-dehydro-3-deoxy-D-gluconate 6-phosphotransferase, EC 2.7.1.45
   2-keto-3-deoxygluconate + ATP <-> 2-Dehydro-3-deoxy-D-galactonate 6-phosphate + ADP + H+  (cytosol)
   Genes: sulz:C1J03_17390

19. 6-phosphoglucose dehydrogenase, EC 1.1.1.49
   NADP + beta-D-Glucose 6-phosphate <-> NADPH + H+ + 6-phospho-D-glucono-1-5-lactone  (cytosol)
   Genes: lmn:LM5578_2179

Genes: lmn:LM5578_0025, caer:CSV91_07250, lmn:LM5578_0123, mbj:KQ51_01759, sera:Ser39006_001455, pvl:AOB99_08105, pmai:CF386_10705, lmo:lmo1954, salx:SALLE_v1c03860, lmn:LM5578_2670, lmo:lmo2743, aoe:Clos_2596, carn:FPV25_01390, lmo:lmo0343, lmn:LM5578_2197, lmo:lmo1033, lmn:LM5578_1114, lmo:lmo2660, lmn:LM5578_0377, apv:Apar_0129, lmn:LM5578_1443, lmn:LM5578_0521, lmo:lmo2662, lmn:LM5578_1057, lmn:LM5578_0816, lmom:IJ09_11365, twi:Thewi_0157, lmo:lmo0345, lmo:lmo2712, lmo:lmo0509, lmo:lmo0199, lmn:LM5578_0201, lmn:LM5578_2020, lmn:LM5578_0528, lmo:lmo2661, cml:BN424_1535, lmo:lmo0735, lmn:LM5578_0522, jeo:JMA_08730, ciu:G4D55_20120, lmo:lmo1376, snu:SPNA45_01674, mkr:MKOR_00050, lmr:LMR479A_2079, lsg:lse_2550, sulz:C1J03_17390, lmn:LM5578_0586, lmn:LM5578_2179

Subsystem: Pentose phosphate pathway